Glycine, serine, alanine, and threonine metabolism in Escherichia coli KTE82
Subsystem of AGORA2 Escherichia coli KTE82, a genome-scale metabolic model of Escherichia coli KTE82, version 2.01. It holds 21 reactions and 37 genes.

1. aspartate kinase, irreversible (ASPKi)
   L-aspartate + ATP -> 4-Phospho-L-aspartate + ADP  (cytosol)
   Genes: 1169363.3.34.peg or 1169363.3.4511.peg or 1169363.3.4592.peg

2. aspartate-semialdehyde dehydrogenase (ASAD), EC 1.2.1.11
   L-Aspartate 4-semialdehyde + NADP+ + phosphate <-> 4-Phospho-L-aspartate + H+ + NADPH  (cytosol)
   Genes: 1169363.3.2854_2.peg or 1169363.3.3948_2.peg
   MetaNetX MNXR832

3. choline dehydrogenase (CHOLD), EC 1.1.1.-, 1.1.1.1
   Choline + NAD+ -> betaine aldehyde + H+ + NADH  (cytosol)
   Genes: WGM_RS22835 or (WP_001362455.1 or WP_001058802.1 or WP_000645191.1 or WGM_RS17810 or WGM_RS22735 or WGM_RS01625 or WGM_RS16790 or WGM_RS04935)
   Rhea 33054; KEGG R08557; MetaNetX MNXR96697

4. betaine-aldehyde dehydrogenase (BETALDHx), EC 1.2.1.8
   betaine aldehyde + H2O + NAD+ -> glycine betaine + 2 H+ + NADH  (cytosol)
   Genes: WGM_RS22830
   Rhea 15308; KEGG R02565; MetaNetX MNXR96237

5. betaine-aldehyde dehydrogenase (BETALDHy), EC 1.2.1.8
   betaine aldehyde + H2O + NADP+ -> glycine betaine + 2 H+ + NADPH  (cytosol)
   Genes: WGM_RS22830
   Rhea 30070; KEGG R02566; MetaNetX MNXR96238

6. homoserine dehydrogenase (NADH) (HSDx), EC 1.1.1.3
   L-homoserine + NAD+ <-> L-Aspartate 4-semialdehyde + H+ + NADH  (cytosol)
   Genes: 1169363.3.34_1.peg or 1169363.3.4511_1.peg
   MetaNetX MNXR3044

7. homoserine dehydrogenase (NADPH) (HSDy), EC 1.1.1.3
   L-homoserine + NADP+ <-> L-Aspartate 4-semialdehyde + H+ + NADPH  (cytosol)
   Genes: 1169363.3.34.peg or 1169363.3.4511.peg
   MetaNetX MNXR3045

8. homoserine kinase (HSK), EC 2.7.1.39
   ATP + L-homoserine -> ADP + H+ + O-phosphonato-L-homoserine(2-)  (cytosol)
   Genes: 1169363.3.35_6.peg
   Rhea 13988; KEGG R01771; MetaNetX MNXR100737

9. Threonine Synthase (THRS), EC 4.2.3.1
   H2O + O-phosphonato-L-homoserine(2-) -> phosphate + L-threonine  (cytosol)
   Genes: 1169363.3.36.peg
   KEGG R01466; MetaNetX MNXR104846

10. Threonine aldolase (THRAi)
   L-threonine -> Acetaldehyde + Glycine  (cytosol)
   Genes: 1169363.3.1107.peg

11. glycine-cleavage complex (GCCa), EC 1.4.4.2
   Glycine + H+ + Lipoylprotein -> S-Aminomethyldihydrolipoylprotein + CO2  (cytosol)
   Genes: WGM_RS08415
   MetaNetX MNXR55549

12. glycine cleavage complex (GCCb), EC 2.1.2.10
   S-Aminomethyldihydrolipoylprotein + 5,6,7,8-Tetrahydrofolate -> Dihydrolipolprotein + 5,10-Methylenetetrahydrofolate + Ammonium  (cytosol)
   Genes: (WGM_RS08405 and WGM_RS08410) or (WP_001028614.1 or WGM_RS10410)
   MetaNetX MNXR82977

13. glycine-cleavage complex (GCCc), EC 1.8.1.4
   Dihydrolipolprotein + NAD+ -> H+ + Lipoylprotein + NADH  (cytosol)
   Genes: WGM_RS23940 or (WGM_RS08410 and WGM_RS08415) or unknown genes and WGM_RS08410)
   MetaNetX MNXR2572

14. Glycine Hydroxymethyltransferase, Reversible (GHMT2r), EC 2.1.2.1
   L-serine + 5,6,7,8-Tetrahydrofolate <-> Glycine + H2O + 5,10-Methylenetetrahydrofolate  (cytosol)
   Genes: 1169363.3.3068.peg
   Rhea 15484; KEGG R00945; MetaNetX MNXR100142

15. glycine C-acetyltransferase (GLYAT), EC 2.3.1.29
   Acetyl-CoA + Glycine <-> L-2-amino-3-oxobutanoic acid + CoA  (cytosol)
   Genes: 1169363.3.4193_4.peg
   MetaNetX MNXR69171

16. L-threonine dehydrogenase (THRD), EC 1.1.1.103
   NAD+ + L-threonine -> L-2-amino-3-oxobutanoic acid + H+ + NADH  (cytosol)
   Genes: 1169363.3.4192.peg
   MetaNetX MNXR69968

17. L-Threonine Deaminase (THRD_L), EC 4.3.1.19
   L-threonine -> 2-Oxobutanoate + Ammonium  (cytosol)
   Genes: 1169363.3.3656_2.peg or 1169363.3.4342_3.peg
   KEGG R00996; MetaNetX MNXR104714

18. O-carbamoyl-L-serine ammonia-lyase (decarboxylating; pyruvate-forming) (OCSERAL)
   H2O + H+ + O-Carbamoyl-L-serine <-> CO2 + 2 Ammonium + Pyruvate  (cytosol)
   Genes: WP_000624291.1 or WP_000626404.1

19. Phosphoserine Transaminase (PSERT), EC 2.6.1.52
   3-phosphonatooxypyruvate(3-) + L-glutamate -> 2-Oxoglutarate + O-Phospho-L-serine  (cytosol)
   Genes: 1169363.3.1145_2.peg
   Rhea 14332; KEGG R04173; MetaNetX MNXR103225

20. Phosphoserine Phosphatase (L-Serine) (PSP_L), EC 3.1.3.3
   H2O + O-Phospho-L-serine -> phosphate + L-serine  (cytosol)
   Genes: 1169363.3.12_4.peg
   Rhea 21211; KEGG R00582; MetaNetX MNXR103260

21. d_Serine deaminase (SERD_D), EC 4.3.1.18
   D-serine -> Ammonium + Pyruvate  (cytosol)
   Genes: WP_000426461.1 or WGM_RS11020
   MetaNetX MNXR84189